Cardiolipin Biosynthesis CL(10:0/i-12:0/i-13:0/i-22:0) (SMP0180479)

Organism: Homo sapiens
Category: Metabolite Pathway / Metabolic

Summary
Cardiolipin (CL) is an important component of the inner mitochondrial membrane where it constitutes about 20% of the total lipid composition. It is essential for the optimal function of numerous enzymes that are involved in mitochondrial energy metabolism (Wikipedia). Cardiolipin biosynthesis occurs mainly in the mitochondria, but there also exists an alternative synthesis route for CDP-diacylglycerol that takes place in the endoplasmic reticulum. This second route may supplement this pathway. All membrane-localized enzymes are coloured dark green in the image. First, dihydroxyacetone phosphate (or glycerone phosphate) from glycolysis is used by the cytosolic enzyme glycerol-3-phosphate dehydrogenase [NAD(+)] to synthesize sn-glycerol 3-phosphate. Second, the mitochondrial outer membrane enzyme glycerol-3-phosphate acyltransferase esterifies an acyl-group to the sn-1 position of sn-glycerol 3-phosphate to form 1-acyl-sn-glycerol 3-phosphate (lysophosphatidic acid or LPA). Third, the enzyme 1-acyl-sn-glycerol-3-phosphate acyltransferase converts LPA into phosphatidic acid (PA or 1,2-diacyl-sn-glycerol 3-phosphate) by esterifying an acyl-group to the sn-2 position of the glycerol backbone. PA is then transferred to the inner mitochondrial membrane to continue cardiolipin synthesis. Fourth, magnesium-dependent phosphatidate cytidylyltransferase catalyzes the conversion of PA into CDP-diacylglycerol. Fifth, CDP-diacylglycerol--glycerol-3-phosphate 3-phosphatidyltransferase synthesizes phosphatidylglycerophosphate (PGP). Sixth, phosphatidylglycerophosphatase and protein-tyrosine phosphatase dephosphorylates PGP to form phosphatidylglycerol (PG). Last, cardiolipin synthase catalyzes the synthesis of cardiolipin by transferring a phosphatidyl group from a second CDP-diacylglycerol to PG. It requires a divalent metal cation cofactor.

Proteins
Glycerol-3-phosphate dehydrogenase [NAD(+)], cytoplasmic (GPD1, P21695); 1-Acyl-sn-glycerol-3-phosphate acyltransferase epsilon (AGPAT5, Q9NUQ2); Phosphatidate cytidylyltransferase 2 (CDS2, O95674); CDP-diacylglycerol--glycerol-3-phosphate 3-phosphatidyltransferase, mitochondrial (PGS1, Q32NB8); Phosphatidylglycerophosphatase and protein-tyrosine phosphatase 1 (PTPMT1, Q8WUK0); Cardiolipin synthase (CRLS1, Q9UJA2); Glycerol-3-phosphate acyltransferase

Genes in the diagram
GPAM

Metabolites
CDP-DG(i-13:0/i-22:0); Coenzyme A; Cytidine monophosphate; Cytidine triphosphate; Decanoyl-CoA; Dihydroxyacetone phosphate; Glycerol 3-phosphate; Hydrogen Ion; Isododecanoyl-CoA; LysoPA(10:0/0:0); NAD; NADH; PA(10:0/i-12:0); PG(16:0/16:0); Phosphate; Pyrophosphate; Water

Reactions among these elements
1. Dihydroxyacetone phosphate + NADH => Glycerol 3-phosphate + NAD; catalysed by Glycerol-3-phosphate dehydrogenase [NAD(+)], cytoplasmic (GPD1)
2. Decanoyl-CoA + Glycerol 3-phosphate => Coenzyme A + LysoPA(10:0/0:0); catalysed by Glycerol-3-phosphate acyltransferase (GPAM), glycerol-3-phosphate acyltransferase
3. LysoPA(10:0/0:0) + Isododecanoyl-CoA => Coenzyme A + PA(10:0/i-12:0); catalysed by 1-Acyl-sn-glycerol-3-phosphate acyltransferase epsilon

References
PMID 16678169, PMID 21173190, PMID 22409430, PMID 18238778, PMID 16460752, PMID 24549054, PMID 7772607, PMID 14702039, PMID 17974005